One subsystem of CS_bin_19_pep (JianfengLiu1/Biohydrogen_GEMs_iMeta), a genome-scale metabolic model of an organism or community that the file does not name: 14 reactions and 9 genes.
The model file names no subsystems; reactions are grouped by the subsystem or pathway that their identifiers have in BiGG, VMH, KEGG or MetaCyc, so a group may be only a fragment of its pathway.

reaction | equation | compartment | EC | gene rule | PMID
Homoserine O trans acetylase | Acetyl-CoA + L-Homoserine ⇌ O Acetyl L homoserine + CoA | cytosol | 2.3.1.31 | - | -
Adenosylhomocysteinase | S-Adenosyl-L-homocysteine + H2O ⇌ Adenosine + L-Homocysteine | cytosol | 3.3.1.1 | CS_bin_19_GM000678 | -
Cystathionine beta synthase | L-Homocysteine + L-Serine → L-Cystathionine + H2O | cytosol | 4.2.1.22 | - | -
Cystathionine b-lyase | L-Cystathionine + H2O → L-Homocysteine + Ammonium + Pyruvate | cytosol | 4.4.1.8 | CS_bin_19_GM000264 | -
Homocysteine S-methyltransferase | S-Adenosyl-L-methionine + L-Homocysteine → S-Adenosyl-L-homocysteine + H+ + L-Methionine | cytosol | 2.1.1.10 | CS_bin_19_GM001109 | -
Cytosine 5 methyltransferase | S-Adenosyl-L-methionine + Cytosine ⇌ 5-Methylcytosine + S-Adenosyl-L-homocysteine + H+ | cytosol | 2.1.1.37 | - | -
Methionine adenosyltransferase | ATP + H2O + L-Methionine → S-Adenosyl-L-methionine + Phosphate + Diphosphate | cytosol | 2.5.1.6 | CS_bin_19_GM000463 | -
Methionine oxidation (spontaneous) | Hydrogen peroxide + L-Methionine → H2O + L-Methionine Sulfoxide | cytosol | - | none (spontaneous) | -
L-methionine-S-oxide reductase | L-Methionine Sulfoxide + Reduced thioredoxin → H2O + L-Methionine + Oxidized thioredoxin | cytosol | 1.8.4.13, 1.8.4.14 | CS_bin_19_GM000074 or CS_bin_19_GM000821 or CS_bin_19_GM001151 or (CS_bin_19_GM000074 and CS_bin_19_GM001151) | -
Methionine oxidation 2 (spontaneous) | Hydrogen peroxide + L-Methionine → H2O + L-methionine-R-sulfoxide | cytosol | - | none (spontaneous) | -
L-methionine-R-sulfoxide reductase | L-methionine-R-sulfoxide + Reduced thioredoxin → H2O + L-Methionine + Oxidized thioredoxin | cytosol | 1.8.4.14 | CS_bin_19_GM000074 or CS_bin_19_GM000821 or CS_bin_19_GM001151 | -
MS_1 | L-Homocysteine + 5 Methyltetrahydropteroyltri L glutamate C25H36N8O12 ⇌ Tetrahydropteroyltri L glutamate C24H34N8O12 + L-Methionine | cytosol | - | CS_bin_19_GM000904 | -
Methionine synthase | 5-Methyltetrahydrofolate + L-Homocysteine → H+ + L-Methionine + 5,6,7,8-Tetrahydrofolate | cytosol | 2.1.1.13 | CS_bin_19_GM000917 | -
5 methyltetrahydropteroyltriglutamate homocysteine S methyltransferase | L-Homocysteine + 5 Methyltetrahydropteroyltri L glutamate C25H36N8O12 → Tetrahydropteroyltri L glutamate C24H34N8O12 + L-Methionine | cytosol | 2.1.1.14 | - | -

Subsystem: Methionine Metabolism